2702.104 (emmamglass/bacterialvaginosis_interactions): Pyrimidine metabolism
Organism: Gardnerella vaginalis
30 reactions and 34 genes.
The model file names no subsystems; reactions are grouped by the subsystem or pathway that their identifiers have in BiGG, VMH, KEGG or MetaCyc, so a group may be only a fragment of its pathway.
Gene identifiers with a prefix, such as bla:BLA_0674, appear to be sequence matches in KEGG and can belong to other species.

- Orotidylic acid + PPi + H+ <-> Orotate + PRPP in the cytosol. OPRT (EC 2.4.2.10), encoded by bla:BLA_0674 or ops:A8A54_02850 or gvh:HMPREF9231_0811.
- Uracil + PRPP -> PPi + H+ + UMP in the cytosol. UMP diphosphorylase (EC 2.4.2.9), encoded by gvg:HMPREF0421_20089.
- ATP + H+ + UMP <-> UDP + ADP in the cytosol. Ump Kinase (EC 2.7.4.14, 2.7.4.22, 2.7.4.4), encoded by ske:Sked_19860 or gvg:HMPREF0421_20809.
- Uridine + TTP <-> H+ + UMP + dTDP in the cytosol. dTTP:uridine 5'-phosphotransferase (EC 2.7.1.48), no gene assigned.
- Uridine + dUTP <-> H+ + UMP + dUDP in the cytosol. dUTP:uridine 5'-phosphotransferase (EC 2.7.1.48), no gene assigned.
- UDP + trdrd <-> dUDP + H2O + trdox in the cytosol. 2'-Deoxyuridine 5'-diphosphate:oxidized-thioredoxin (EC 1.17.4.1), encoded by mev:Metev_0772 or gvg:HMPREF0421_21332 or gvg:HMPREF0421_21333.
- ATP + H+ + dUMP <-> ADP + dUDP in the cytosol. ATP:dUMP phosphotransferase (EC 2.7.4.4, 2.7.4.9), encoded by gvh:HMPREF9231_1283.
- trdox + NADPH + H+ <-> trdrd + NADP in the cytosol. Thioredoxin Reductase (Nadph) (EC 1.6.4.5, 1.8.1.9), encoded by tac:Ta0984 or cmr:Cycma_1744 or gvg:HMPREF0421_20118 or tsm:ASU32_13775.
- CDP + trdrd <-> H2O + dCDP + trdox in the cytosol. 2'-Deoxycytidine diphosphate:oxidized-thioredoxin 2'-oxidoreductase (EC 1.17.4.1), encoded by mev:Metev_0772 or gvg:HMPREF0421_21332 or gvg:HMPREF0421_21333.
- dCMP + ATP + H+ <-> dCDP + ADP in the cytosol. Cytidylate Kinase (EC 2.7.4.14, 2.7.4.25), encoded by ske:Sked_19860.
- ATP + H+ + dTMP <-> dTDP + ADP in the cytosol. Thymidylate Kinase (EC 2.7.4.12, 2.7.4.13, 2.7.4.9), encoded by gvh:HMPREF9231_1283.
- S-Dihydroorotate + Chinone <-> Quinol + Orotate in the cytosol. (S)-dihydroorotate:quinone oxidoreductase (EC 1.3.5.2), encoded by gvh:HMPREF9231_1161.
- NAD + S-Dihydroorotate <-> NADH + H+ + Orotate in the cytosol. (S)-Dihydroorotate:Nad+ Oxidoreductase (EC 1.3.1.14, 1.3.3.2), encoded by gvg:HMPREF0421_20752.
- H+ + Orotidylic acid -> CO2 + UMP in the cytosol. ODCase (EC 4.1.1.23), encoded by gvg:HMPREF0421_20759 or gvg:HMPREF0421_20750.
- H2CO3 + H2O + 2 ATP + L-Glutamine -> Carbamoylphosphate + 2 ADP + Phosphate + L-Glutamate + 2 H+ in the cytosol. CARBPSYN-RXN (EC 6.3.5.5), encoded by gvh:HMPREF9231_0806 or haxi:HAALTHF_04080n or gvh:HMPREF9231_0807.
- L-Aspartate + Carbamoylphosphate -> N-Carbamoyl-L-aspartate + Phosphate + H+ in the cytosol. ASPCARBTRANS-RXN (EC 2.1.3.2), encoded by gvg:HMPREF0421_20748.
- H+ + N-Carbamoyl-L-aspartate <-> H2O + S-Dihydroorotate in the cytosol. Dihydroorotase (EC 3.5.2.3), encoded by gvg:HMPREF0421_20749.
- ATP + CMP + H+ <-> CDP + ADP in the cytosol. Cytidylate Kinase (EC 2.7.4.14, 2.7.4.25), encoded by ske:Sked_19860.
- UppppU + H2O -> UTP + H+ + UMP in the cytosol. P1,P4-Bis(5'-Uridyl)-Tetraphosphate Uridylohydrolase (EC 3.6.1.17), encoded by pas:Pars_2202.
- H2O + CTP + H+ <-> NH3 + UTP in the cytosol. CTP aminohydrolase (EC 3.5.4.13), encoded by gvg:HMPREF0421_20194.
- H2O + ATP + L-Glutamine + UTP -> ADP + Phosphate + L-Glutamate + CTP + 2 H+ in the cytosol. CTP synthase (EC 6.3.4.2), encoded by gvg:HMPREF0421_21084.
- ATP + NH3 + UTP -> ADP + Phosphate + CTP + 2 H+ in the cytosol. Utp:Ammonia Ligase (Adp-Forming) (EC 6.3.4.2), encoded by gvg:HMPREF0421_21084.
- Pseudouridine + ATP <-> Pseudouridine 5'-phosphate + ADP + H+ in the cytosol. ATP:pseudouridine 5'-phosphotransferase (EC 2.7.1.83), encoded by gvg:HMPREF0421_21148.
- Cytidine + H2O <-> Cytosine + beta-D-Ribofuranose in the cytosol. Cytidine ribohydrolase (EC 3.2.2.-, 3.2.2.8), encoded by mbj:KQ51_00964.
- H2O + CMP <-> Cytosine + alpha-D-Ribose 5-phosphate in the cytosol. Cytidine-5'-Monophosphate Phosphoribohydrolase (EC 3.2.2.10), encoded by prag:EKN56_03970.
- dCTP + H2O + H+ <-> NH3 + dUTP in the cytosol. Dctp Deaminase (EC 3.5.4.13), encoded by gvg:HMPREF0421_20194.
- dUTP + H2O -> PPi + 2 H+ + dUMP in the cytosol. Dutp Pyrophosphatase (EC 3.6.1.19, 3.6.1.23), encoded by gvg:HMPREF0421_20624 or gvh:HMPREF9231_1158 or cst:CLOST_0588.
- dUMP + 5-10-Methylenetetrahydrofolate -> dTMP + Dihydrofolate in the cytosol. 5,10-Methylenetetrahydrofolate:dUMP C-methyltransferase (EC 2.1.1.45), encoded by gvg:HMPREF0421_20547.
- Deoxyuridine + Phosphate <-> deoxyribose-1-phosphate + Uracil in the cytosol. deoxyuridine:orthophosphate 2-deoxy-D-ribosyltransferase (EC 2.4.2.1, 2.4.2.23, 2.4.2.3), encoded by psyt:DSAG12_03462.
- Uridine + Phosphate <-> Uracil + Ribose 1-phosphate in the cytosol. Uridine:Phosphate Alpha-D-Ribosyltransferase (EC 2.4.2.2, 2.4.2.3), encoded by psyt:DSAG12_03462.